Glycerophospholipid metabolism in Lacticaseibacillus rhamnosus
Subsystem of Lactobacillus rhamnosus strain 870_LRHA (Tjmoutinho/Lactobacillus), a genome-scale metabolic model of Lacticaseibacillus rhamnosus. It holds 10 reactions and 9 genes.
The model file names no subsystems; reactions are grouped by the subsystem or pathway that their identifiers have in BiGG, VMH, KEGG or MetaCyc, so a group may be only a fragment of its pathway.

reaction | equation | compartment | EC | gene rule | PMID
sn-Glycero-3-phosphocholine glycerophosphohydrolase | H2O + Glycerophosphocholine → H+ + Glycerol-3-phosphate + Choline | cytosol | 3.1.4.2, 3.1.4.46 | 47715__SBML_DOTlSBML_DOT__peg_._1218 or 47715__SBML_DOTlSBML_DOT__peg_._1291 or 47715__SBML_DOTlSBML_DOT__peg_._2268 | -
sn-Glycerol-3-phosphate:NADP+ 2-oxidoreductase | NADP + Glycerol-3-phosphate ⇌ NADPH + H+ + Glycerone-phosphate | cytosol | 1.1.1.94 | 47715__SBML_DOTlSBML_DOT__peg_._1366 or 47715__SBML_DOTlSBML_DOT__peg_._1366 | -
sn-Glycerol-3-phosphate:NAD+ 2-oxidoreductase | NAD + Glycerol-3-phosphate ⇌ NADH + H+ + Glycerone-phosphate | cytosol | 1.1.1.8, 1.1.1.94 | 47715__SBML_DOTlSBML_DOT__peg_._1366 or 47715__SBML_DOTlSBML_DOT__peg_._1366 | -
Acyl-CoA:glycerone-phosphate O-acyltransferase | Glycerone-phosphate + Acyl-CoA ⇌ CoA + Acylglycerone phosphate | cytosol | 2.3.1.42 | 47715__SBML_DOTlSBML_DOT__peg_._2735 | -
sn-Glycerol-3-phosphate:(acceptor) 2-oxidoreductase | FAD + H+ + Glycerol-3-phosphate ⇌ Glycerone-phosphate + FADH2 | cytosol | 1.1.5.3, 1.1.99.5 | 47715__SBML_DOTlSBML_DOT__peg_._2787 | -
sn-Glycero-3-phosphoethanolamine glycerophosphohydrolase | H2O + Glycerophosphoethanolamine ⇌ H+ + Glycerol-3-phosphate + Aminoethanol | cytosol | 3.1.4.2, 3.1.4.46 | 47715__SBML_DOTlSBML_DOT__peg_._1218 or 47715__SBML_DOTlSBML_DOT__peg_._1291 or 47715__SBML_DOTlSBML_DOT__peg_._2268 | -
CTP:sn-glycerol-3-phosphate cytidylyltransferase | CTP + Glycerol-3-phosphate → PPi + CDPglycerol | cytosol | 2.7.7.39 | - | -
ethanolamine ammonia-lyase (acetaldehyde-forming) | Aminoethanol ⇌ NH3 + Acetaldehyde | cytosol | 4.3.1.7 | 47715__SBML_DOTlSBML_DOT__peg_._1275 | -
ATP:choline phosphotransferase | ATP + Choline ⇌ ADP + H+ + Phosphocholine | cytosol | 2.7.1.32 | 47715__SBML_DOTlSBML_DOT__peg_._1589 | -
CTP:ethanolamine-phosphate cytidylyltransferase | CTP + Phosphoethanolamine ⇌ PPi + CDPethanolamine | cytosol | 2.7.7.14 | 47715__SBML_DOTlSBML_DOT__peg_._2907 | -